Rhodopirellula_europaea_6C_1 (AuReMe/HoloInteract): aliphatic glucosinolate biosynthesis, side chain elongation cycle
Organism: Rhodopirellula europaea 6C
5 reactions.
The model file names no subsystems; reactions are grouped by the subsystem or pathway that their identifiers have in BiGG, VMH, KEGG or MetaCyc, so a group may be only a fragment of its pathway.

- 3-carboxy-6-(methylsulfanyl)-2-oxohexanoate + H+ => 6-(methylsulfanyl)-2-oxohexanoate + CO2 in the cytosol. RXN-18209, no gene assigned.
- 3-carboxy-7-(methylsulfanyl)-2-oxoheptanoate + H+ => 7-(methylsulfanyl)-2-oxoheptanoate + CO2 in the cytosol. RXN-18207, no gene assigned.
- 3-carboxy-8-(methylsulfanyl)-2-oxooctanoate + H+ => 8-(methylsulfanyl)-2-oxooctanoate + CO2 in the cytosol. RXN-18205, no gene assigned.
- 3-carboxy-9-(methylsulfanyl)-2-oxononanoate + H+ => 9-(methylsulfanyl)-2-oxononanoate + CO2 in the cytosol. RXN-18203, no gene assigned.
- 3-carboxy-10-(methylsulfanyl)-2-oxodecanoate + H+ => 10-(methylsulfanyl)-2-oxodecanoate + CO2 in the cytosol. RXN-18201, no gene assigned.